One subsystem of output_orthofinder_from_sf301 (PaulineGHG/aucomana), a genome-scale metabolic model of an organism or community that the file does not name: 10 reactions and 7 genes.

1. ATP phosphoribosyltransferase
   1-(5-phospho-β-D-ribosyl)-ATP + diphosphate ⇌ ATP + 5-phospho-α-D-ribose 1-diphosphate  (cytosol)
   Genes: EcHS_A2158

2. histidinol-phosphate aminotransferase
   L-histidinol phosphate + 2-oxoglutarate ⇌ 3-(imidazol-4-yl)-2-oxopropyl phosphate + L-glutamate  (cytosol)
   Genes: EcHS_A2160

3. imidazole glycerol phosphate dehydratase and histidinol-phosphate phosphatase
   L-histidinol phosphate + H2O → histidinol + phosphate  (cytosol)
   Genes: EcHS_A2161

4. oxidoreductase for L-histidinal:NAD+ and L-histidinol:NAD+
   histidinol + NAD+ ⇌ H+ + histidinal + NADH  (cytosol)
   Genes: EcHS_A2159

5. oxidoreductase for L-histidinal:NAD+ and L-histidinol:NAD+
   histidinal + H2O + NAD+ → 2 H+ + L-histidine + NADH  (cytosol)
   Genes: EcHS_A2159

6. phosphoribosyl-amp cyclohydrolase; phosphoribosyl-ATP pyrophosphatase
   1-(5-phospho-β-D-ribosyl)-ATP + H2O → 1-(5-phospho-β-D-ribosyl)-AMP + diphosphate + H+  (cytosol)
   Genes: EcHS_A2165

7. phosphoribosyl-amp cyclohydrolase; phosphoribosyl-ATP pyrophosphatase
   1-(5-phospho-β-D-ribosyl)-AMP + H2O → 1-(5-phospho-β-D-ribosyl)-5-[(5-phosphoribosylamino)methylideneamino]imidazole-4-carboxamide  (cytosol)
   Genes: EcHS_A2165

8. N-(5-phospho-L-ribosyl-formimino)-5-amino-1-(5- phosphoribosyl)-4-imidazolecarboxamide isomerase
   1-(5-phospho-β-D-ribosyl)-5-[(5-phosphoribosylamino)methylideneamino]imidazole-4-carboxamide → phosphoribulosylformimino-AICAR-phosphate  (cytosol)
   Genes: EcHS_A2163

9. imidazole glycerol phosphate synthase subunit in heterodimer with HisH, imidazole glycerol phsphate synthase holoenzyme
   phosphoribulosylformimino-AICAR-phosphate + L-glutamine → H+ + L-glutamate + D-erythro-1-(imidazol-4-yl)-glycerol 3-phosphate + 5-amino-1-(5-phospho-D-ribosyl)imidazole-4-carboxamide  (cytosol)
   Genes: EcHS_A2164

10. imidazole glycerol phosphate dehydratase and histidinol-phosphate phosphatase
   D-erythro-1-(imidazol-4-yl)-glycerol 3-phosphate → H2O + 3-(imidazol-4-yl)-2-oxopropyl phosphate  (cytosol)
   Genes: EcHS_A2161

Genes: EcHS_A2158, EcHS_A2164, EcHS_A2159, EcHS_A2160, EcHS_A2165, EcHS_A2161, EcHS_A2163

Subsystem: L-histidine biosynthesis